One subsystem of iCN718 strain model 509170.6, a genome-scale metabolic model of Acinetobacter baumannii strain 509170.6: 14 reactions and 12 genes.

reaction | equation | compartment | EC | gene rule | PMID
Leucine transaminase | 2-Oxoglutarate + L-Leucine <-> 4-Methyl-2-oxopentanoate + L-Glutamate | cytosol | 2.6.1.42, 2.6.1.6, 2.6.1.67 | ABAYE0577 | -
Isoleucine transaminase | 2-Oxoglutarate + L-Isoleucine <-> (S)-3-Methyl-2-oxopentanoate + L-Glutamate | cytosol | 2.6.1.42 | ABAYE0577 | -
Ketol-acid reductoisomerase (2,3-dihydroxy-3-methylbutanoate) | (S)-2-Acetolactate + H+ + Nicotinamide adenine dinucleotide phosphate - reduced -> (R)-2,3-Dihydroxy-3-methylbutanoate + Nicotinamide adenine dinucleotide phosphate | cytosol | 1.1.1.383, 1.1.1.86 | ABAYE3238 | -
Dihydroxy-acid dehydratase (2,3-dihydroxy-3-methylbutanoate) | (R)-2,3-Dihydroxy-3-methylbutanoate -> 3-Methyl-2-oxobutanoate + H2O | cytosol | 4.2.1.9 | ABAYE0023 | -
2-isopropylmalate synthase | 3-Methyl-2-oxobutanoate + Acetyl-CoA + H2O <-> 3-Carboxy-3-hydroxy-4-methylpentanoate + Coenzyme A + H+ | cytosol | 2.3.3.13 | ABAYE3292 | -
IP3DH | 3-Carboxy-3-hydroxy-4-methylpentanoate <-> 3-Carboxy-2-hydroxy-4-methylpentanoate + H2O | cytosol | - | ABAYE3359 and ABAYE3360 | -
3-isopropylmalate dehydrogenase | 3-Carboxy-2-hydroxy-4-methylpentanoate + Nicotinamide adenine dinucleotide -> 3-Carboxy-4-methyl-2-oxopentanoate + H+ + Nicotinamide adenine dinucleotide - reduced | cytosol | 1.1.1.85 | ABAYE3357 | -
2-Oxo-4-methyl-3-carboxypentanoate decarboxylation | 3-Carboxy-4-methyl-2-oxopentanoate + H+ -> 4-Methyl-2-oxopentanoate + CO2 | cytosol | 1.1.1.85 | - | -
2-aceto-2-hydroxybutanoate synthase | 2-Oxobutanoate + H+ + Pyruvate -> (S)-2-Aceto-2-hydroxybutanoate + CO2 | cytosol | 2.2.1.6 | ABAYE3239 and ABAYE3240 | -
Ketol-acid reductoisomerase (2-Acetolactate) | (S)-2-Aceto-2-hydroxybutanoate + H+ + Nicotinamide adenine dinucleotide phosphate - reduced -> (R)-2,3-Dihydroxy-3-methylpentanoate + Nicotinamide adenine dinucleotide phosphate | cytosol | 1.1.1.86 | ABAYE3238 | -
Dihydroxy-acid dehydratase (2,3-dihydroxy-3-methylpentanoate) | (R)-2,3-Dihydroxy-3-methylpentanoate -> (S)-3-Methyl-2-oxopentanoate + H2O | cytosol | 4.2.1.9 | ABAYE0023 | -
Leucyl-tRNA synthetase | ATP C10H12N5O13P3 + L-Leucine + TRNA(Leu) -> AMP C10H12N5O7P + L-Leucyl-tRNA(Leu) + Diphosphate | cytosol | 6.1.1.4 | ABAYE3244 | -
Valyl-tRNA synthetase | ATP C10H12N5O13P3 + TRNA(Val) + L-Valine -> AMP C10H12N5O7P + Diphosphate + L-Valyl-tRNA(Val) | cytosol | 6.1.1.9 | ABAYE0740 | -
Isoleucyl-tRNA synthetase | ATP C10H12N5O13P3 + L-Isoleucine + TRNA(Ile) -> AMP C10H12N5O7P + L-Isoleucyl-tRNA(Ile) + Diphosphate | cytosol | 6.1.1.5 | ABAYE3852 | -

Genes: ABAYE3292, ABAYE0577, ABAYE3238, ABAYE0023, ABAYE3239, ABAYE3240, ABAYE3357, ABAYE3244, ABAYE0740, ABAYE3852, ABAYE3359, ABAYE3360

Subsystem: Valine, leucine and isoleucine biosynthesis